bin2.mdl (vicru93/Community-scale-metabolic-modelling-in-AD): Pyrimidine metabolism
Organism: an organism or community that the file does not name
22 reactions and 10 genes.
The model file names no subsystems; reactions are grouped by the subsystem or pathway that their identifiers have in BiGG, VMH, KEGG or MetaCyc, so a group may be only a fragment of its pathway.

reaction | equation | compartment | EC | gene rule | PMID
rxn01673_c0: ATP:dCDP phosphotransferase | ATP + dCDP ⇌ ADP + dCTP | cytosol | 2.7.4.6 | bin2_SPAdes_re-assembly_contigs.fa_assembly.RAST.CDS.370_mRNA and bin2_SPAdes_re-assembly_contigs.fa_assembly.RAST.CDS.370 | -
rxn01672_c0: dCTP aminohydrolase | H2O + H+ + dCTP → NH3 + dUTP | cytosol | 3.5.4.13 | bin2_SPAdes_re-assembly_contigs.fa_assembly.RAST.CDS.366_mRNA and bin2_SPAdes_re-assembly_contigs.fa_assembly.RAST.CDS.366 | -
rxn01678_c0: ATP:dUDP phosphotransferase | ATP + dUDP ⇌ ADP + dUTP | cytosol | 2.7.4.6 | bin2_SPAdes_re-assembly_contigs.fa_assembly.RAST.CDS.370_mRNA and bin2_SPAdes_re-assembly_contigs.fa_assembly.RAST.CDS.370 | -
rxn00107_c0: ATP:2'-deoxy-5-hydroxymethylcytidine-5'-diphosphate phosphotransferase | ATP + 2'-Deoxy-5-hydroxymethylcytidine-5'-diphosphate → ADP + 2'-Deoxy-5-hydroxymethylcytidine-5'-triphosphate | cytosol | 2.7.4.6 | bin2_SPAdes_re-assembly_contigs.fa_assembly.RAST.CDS.370_mRNA and bin2_SPAdes_re-assembly_contigs.fa_assembly.RAST.CDS.370 | -
rxn00776_c0: uracil hydro-lyase (adding D-ribose 5-phosphate;pseudouridine-5'-phosphate-forming) | Uracil + ribose-5-phosphate → H2O + Pseudouridine 5'-phosphate | cytosol | 4.2.1.70, 3.2.-.- | bin2_SPAdes_re-assembly_contigs.fa_assembly.RAST.CDS.84_mRNA and bin2_SPAdes_re-assembly_contigs.fa_assembly.RAST.CDS.84 | -
rxn00117_c0: ATP:UDP phosphotransferase | ATP + UDP ⇌ ADP + UTP | cytosol | 2.7.4.6 | bin2_SPAdes_re-assembly_contigs.fa_assembly.RAST.CDS.370_mRNA and bin2_SPAdes_re-assembly_contigs.fa_assembly.RAST.CDS.370 | -
rxn05236_c0: 2'-Deoxyuridine 5'-triphosphate:oxydized-thioredoxin 2'-oxidoreductase | UTP + trdrd → H2O + dUTP + trdox | cytosol | 1.17.4.2 | bin2_SPAdes_re-assembly_contigs.fa_assembly.RAST.CDS.239 and bin2_SPAdes_re-assembly_contigs.fa_assembly.RAST.CDS.239_mRNA | -
rxn05289_c0: NADPH:oxidized-thioredoxin oxidoreductase | NADPH + H+ + trdox ⇌ NADP + trdrd | cytosol | 1.8.1.9, 1.6.4.5 | bin2_SPAdes_re-assembly_contigs.fa_assembly.RAST.CDS.235 and bin2_SPAdes_re-assembly_contigs.fa_assembly.RAST.CDS.235_mRNA | -
rxn05235_c0: 2'-Deoxyuridine 5'-triphosphate:oxydized-thioredoxin 2'-oxidoreductase | CTP + trdrd → H2O + dCTP + trdox | cytosol | 1.17.4.2 | bin2_SPAdes_re-assembly_contigs.fa_assembly.RAST.CDS.239 and bin2_SPAdes_re-assembly_contigs.fa_assembly.RAST.CDS.239_mRNA | -
rxn00364_c0: ATP:CMP phosphotransferase | CMP + ATP + H+ → ADP + CDP | cytosol | 2.7.4.25, 2.7.4.14 | - | -
rxn00409_c0: ATP:CDP phosphotransferase | ATP + CDP ⇌ ADP + CTP | cytosol | 2.7.4.6 | bin2_SPAdes_re-assembly_contigs.fa_assembly.RAST.CDS.370_mRNA and bin2_SPAdes_re-assembly_contigs.fa_assembly.RAST.CDS.370 | -
rxn00407_c0: CTP aminohydrolase | H2O + CTP + H+ → NH3 + UTP | cytosol | 3.5.4.13 | bin2_SPAdes_re-assembly_contigs.fa_assembly.RAST.CDS.366_mRNA and bin2_SPAdes_re-assembly_contigs.fa_assembly.RAST.CDS.366 | -
rxn01221_c0: dCDP nucleotidohydrolase | H2O + dCDP → Phosphate + 2 H+ + dCMP | cytosol | 3.6.1.12, 3.6.1.6 | - | -
rxn01217_c0: dCMP aminohydrolase | dCMP + H2O + H+ → dUMP + NH3 | cytosol | 3.5.4.12 | - | -
rxn04464_c0: 5,10-methylenetetrahydrofolate,NADPH:dUMP C-methyltransferase | 5-10-Methylenetetrahydrofolate + dUMP + FADH2 → dTMP + FAD + H+ + Tetrahydrofolate | cytosol | 2.1.1.148 | - | -
rxn01513_c0: ATP:dTMP phosphotransferase | ATP + H+ + dTMP → ADP + dTDP | cytosol | 2.7.4.12, 2.7.4.9, 2.7.4.13 | - | -
rxn01512_c0: ATP:dTDP phosphotransferase | ATP + dTDP ⇌ ADP + TTP | cytosol | 2.7.4.6 | bin2_SPAdes_re-assembly_contigs.fa_assembly.RAST.CDS.370_mRNA and bin2_SPAdes_re-assembly_contigs.fa_assembly.RAST.CDS.370 | -
rxn01018_c0: Carbamoyl-phosphate:L-aspartate carbamoyltransferase | L-Aspartate + Carbamoylphosphate → Phosphate + H+ + N-Carbamoyl-L-aspartate | cytosol | 2.1.3.2 | - | -
rxn01465_c0: (S)-Dihydroorotate amidohydrolase | N-Carbamoyl-L-aspartate + H+ → S-Dihydroorotate + H2O | cytosol | 3.5.2.3 | - | -
rxn01361_c0: (S)-dihydroorotate:NAD+ oxidoreductase | NAD + S-Dihydroorotate → NADH + H+ + Orotate | cytosol | 1.3.3.2, 1.3.1.14 | - | -
rxn01362_c0: Orotidine-5'-phosphate:diphosphate phospho-alpha-D-ribosyl-transferase | Orotate + PRPP → PPi + H+ + Orotidylic acid | cytosol | 2.4.2.10 | - | -
rxn00710_c0: orotidine-5'-phosphate carboxy-lyase (UMP-forming) | Orotidylic acid + H+ → CO2 + UMP | cytosol | 4.1.1.23 | - | -

Genes: bin2_SPAdes_re-assembly_contigs.fa_assembly.RAST.CDS.370_mRNA, bin2_SPAdes_re-assembly_contigs.fa_assembly.RAST.CDS.370, bin2_SPAdes_re-assembly_contigs.fa_assembly.RAST.CDS.239, bin2_SPAdes_re-assembly_contigs.fa_assembly.RAST.CDS.239_mRNA, bin2_SPAdes_re-assembly_contigs.fa_assembly.RAST.CDS.84_mRNA, bin2_SPAdes_re-assembly_contigs.fa_assembly.RAST.CDS.84, bin2_SPAdes_re-assembly_contigs.fa_assembly.RAST.CDS.366_mRNA, bin2_SPAdes_re-assembly_contigs.fa_assembly.RAST.CDS.366, bin2_SPAdes_re-assembly_contigs.fa_assembly.RAST.CDS.235, bin2_SPAdes_re-assembly_contigs.fa_assembly.RAST.CDS.235_mRNA